Riboflavin metabolism in Paraprevotella clara (metagenomic species pangenome msp_0026)
Subsystem of Gut microbiome atlas model msp_0026, a genome-scale metabolic model of Paraprevotella clara (metagenomic species pangenome msp_0026). It holds 11 reactions.
The model file names no subsystems; reactions are grouped by the subsystem or pathway that their identifiers have in BiGG, VMH, KEGG or MetaCyc, so a group may be only a fragment of its pathway.

1. GTP 7,8-8,9-dihydrolase (pyrophosphate-forming), EC 3.5.4.25
   3 H2O + GTP → PPi + Formate + H+ + 2,5-Diamino-6-(5'-phosphoribosylamino)-4-pyrimidineone  (cytosol)

2. 2,5-Diamino-6-hydroxy-4-(5-phosphoribosylamino)-pyrimidine, EC 3.5.4.26
   H2O + H+ + 2,5-Diamino-6-(5'-phosphoribosylamino)-4-pyrimidineone → NH3 + 5-Amino-6--5-phosphoribosylaminouracil  (cytosol)

3. 5-amino-6-(5-phosphoribitylamino)uracil:NADP+ 1'-oxidoreductase, EC 1.1.1.193
   NADPH + H+ + 5-Amino-6--5-phosphoribosylaminouracil → NADP + 5-Amino-6--5-phosphoribitylaminouracil  (cytosol)

4. pyrimidine phosphatase, EC 3.1.3.-
   H2O + 5-Amino-6--5-phosphoribitylaminouracil → Phosphate + H+ + 4--1-D-Ribitylamino-5-aminouracil  (cytosol)

5. 6,7-Dimethyl-8-(1-D-ribityl)lumazine:6,7-dimethyl-8-(1-D-ribityl), EC 2.5.1.9
   4--1-D-Ribitylamino-5-aminouracil + 3-4-dihydroxy-2-butanone4-phosphate ⇌ 2 H2O + Phosphate + H+ + 6-7-Dimethyl-8--1-D-ribityllumazine  (cytosol)

6. 6,7-Dimethyl-8-(1-D-ribityl)lumazine:6,7-dimethyl-8-(1-D-ribityl), EC 2.5.1.9
   2 6-7-Dimethyl-8--1-D-ribityllumazine → Riboflavin + 4--1-D-Ribitylamino-5-aminouracil  (cytosol)

7. ATP:riboflavin 5'-phosphotransferase, EC 2.7.1.26
   ATP + Riboflavin → ADP + FMN  (cytosol)

8. FAD nucleotidohydrolase, EC 3.6.1.9, 3.6.1.18
   AMP + FMN → H2O + FAD  (cytosol)

9. ATP:FMN adenylyltransferase, EC 2.7.7.2
   ATP + FMN → PPi + FAD  (cytosol)

10. Riboflavin-5-phosphate phosphohydrolase (acid optimum), EC 3.1.3.2
   H2O + FMN → Phosphate + H+ + Riboflavin  (cytosol)

11. 3,4-Dihydroxy-2-butanone 4-phosphate synthase, EC 4.1.99.12
   D-Ribulose5-phosphate → Formate + H+ + 3-4-dihydroxy-2-butanone4-phosphate  (cytosol)